AAA041L13_SEED_model (celawson87/reverseEcology): Glycine, serine and threonine metabolism
Organism: an organism or community that the file does not name
14 reactions and 16 genes.
The model file names no subsystems; reactions are grouped by the subsystem or pathway that their identifiers have in BiGG, VMH, KEGG or MetaCyc, so a group may be only a fragment of its pathway.

1. 3-Phospho-D-glycerate:NAD+ 2-oxidoreductase (rxn01101_c0), EC 1.1.1.95
   NAD + 3-Phosphoglycerate ⇌ H+ + NADH + 3-Phosphonooxypyruvate  (cytosol_0)
   Genes: kb|g.261700.CDS.908

2. 3-Phosphoserine:2-oxoglutarate aminotransferase (rxn02914_c0), EC 2.6.1.52
   phosphoserine + 2-Oxoglutarate ⇌ 3-Phosphonooxypyruvate + L-Glutamate  (cytosol_0)
   Genes: kb|g.261700.CDS.1347

3. Aminoacetone:oxygen oxidoreductase(deaminating)(flavin-containing) (rxn01833_c0), EC 1.4.3.21
   H2O + Aminoacetone + O2 → NH3 + 2-Oxopropanal + H2O2  (cytosol_0)
   Genes: kb|g.261700.CDS.556

4. Succinyl-CoA:glycine C-succinyl-transferase(decarboxylating) (rxn00599_c0), EC 2.3.1.37
   H+ + Succinyl-CoA + Glycine → 5-Aminolevulinate + CO2 + CoA  (cytosol_0)
   Genes: kb|g.261700.CDS.1022

5. ATP:L-aspartate 4-phosphotransferase (rxn00337_c0), EC 2.7.2.4
   H+ + ATP + L-Aspartate ⇌ 4-Phospho-L-aspartate + ADP  (cytosol_0)
   Genes: kb|g.261700.CDS.939

6. L-Aspartate-4-semialdehyde:NADP+ oxidoreductase (phosphorylating) (rxn01643_c0), EC 1.2.1.11
   4-Phospho-L-aspartate + NADPH → NADP + L-Aspartate4-semialdehyde + Phosphate  (cytosol_0)
   Genes: kb|g.261700.CDS.940

7. L-O-Phosphoserine phosphohydrolase (rxn00420_c0), EC 3.1.3.3
   phosphoserine + H2O → H+ + Phosphate + L-Serine  (cytosol_0)
   Genes: kb|g.261700.CDS.381 or kb|g.261700.CDS.1114 or kb|g.261700.CDS.609

8. L-Serine hydro-lyase (adding indoleglycerol-phosphate) (rxn01964_c0), EC 4.2.1.20
   Indoleglycerol phosphate + L-Serine → L-Tryptophan + Glyceraldehyde3-phosphate + H2O  (cytosol_0)
   Genes: kb|g.261700.CDS.121 and kb|g.261700.CDS.120

9. choline dehydrogenase (rxn10770_c0), EC 1.1.1.1
   NAD + Choline ⇌ H+ + NADH + Betaine aldehyde  (cytosol_0)
   Genes: kb|g.261700.CDS.558

10. p-cumic alcohol:NAD+ oxidoreductase (rxn01867_c0), EC 1.2.1.8
   H2O + NAD + Betaine aldehyde → 2 H+ + BET + NADH  (cytosol_0)
   Genes: kb|g.261700.CDS.562

11. p-Cumic alcohol:NADP+ oxidoreductase (rxn01868_c0), EC 1.2.1.8
   NADP + H2O + Betaine aldehyde → 2 H+ + BET + NADPH  (cytosol_0)
   Genes: kb|g.261700.CDS.562

12. glycine:lipoylprotein oxidoreductase (decarboxylating and (rxn06377_c0), EC 1.4.4.2
   H+ + Lipoylprotein + Glycine → CO2 + S-Aminomethyldihydrolipoylprotein  (cytosol_0)
   Genes: kb|g.261700.CDS.352

13. S-aminomethyldihydrolipoylprotein:(6S)-tetrahydrofolate (rxn06600_c0), EC 2.1.2.10
   Tetrahydrofolate + S-Aminomethyldihydrolipoylprotein → NH3 + 5-10-Methylenetetrahydrofolate + Dihydrolipolprotein  (cytosol_0)
   Genes: kb|g.261700.CDS.347 and kb|g.261700.CDS.917

14. dihydrolipoylprotein:NAD+ oxidoreductase (rxn06493_c0), EC 1.8.1.4
   NAD + Dihydrolipolprotein ⇌ H+ + NADH + Lipoylprotein  (cytosol_0)
   Genes: (kb|g.261700.CDS.347 and unknown genes or (kb|g.261700.CDS.347 and kb|g.261700.CDS.352)